Gut microbiome atlas model msp_0429: Sphingolipid metabolism
Organism: Alistipes timonensis (metagenomic species pangenome msp_0429)
9 reactions.
The model file names no subsystems; reactions are grouped by the subsystem or pathway that their identifiers have in BiGG, VMH, KEGG or MetaCyc, so a group may be only a fragment of its pathway.

1. Sphingomyelin cholinephosphohydrolase, EC 3.1.4.12
   H2O + Sphingomyelin => Ceramide + Phosphocholine  (cytosol)

2. beta-D-Galactosyl-1,4-beta-D-glucosylceramide galactohydrolase, EC 3.2.1.23
   H2O + LacCer => beta D-Galactose + Glucocerebroside  (cytosol)

3. D-Glucosyl-N-acylsphingosine glucohydrolase, EC 3.2.1.45
   H2O + Glucocerebroside => D-Glucose + Ceramide  (cytosol)

4. Acylneuraminyl hydrolase, EC 3.2.1.18
   H2O + GM4 => Neu5Ac + Cerebroside  (cytosol)

5. D-Galactosyl-N-acylsphingosine galactohydrolase, EC 3.2.1.46
   H2O + Cerebroside => Galactose + Ceramide  (cytosol)

6. D-galactosyl-N-acylsphingosine galactohydrolase, EC 3.2.1.46
   H2O + Cerebroside => Ceramide + beta D-Galactose  (cytosol)

7. Sulfatide sulfohydrolase, EC 3.1.6.1, 3.1.6.8
   H2O + Sulfatide => Sulfate + H+ + Cerebroside  (cytosol)

8. beta-D-Galactosyl-1,4-beta-D-glucosylceramide galactohydrolase, EC 3.2.1.23
   H2O + LacCer => Galactose + Glucocerebroside  (cytosol)

9. Digalactosylceramide galactohydrolase, EC 3.2.1.22
   H2O + Digalactosylceramide => Galactose + Cerebroside  (cytosol)